One subsystem of Path2Models BMID000000142479, a genome-scale metabolic model of Escherichia coli NA114: 4 reactions and 12 genes.
The model assigns no subsystems; reactions are grouped by the KEGG pathway of their KEGG reaction, so a group may be only a fragment of its pathway. Arrows are two-way because the pipeline did not curate directions.

1. dTDP-6-deoxy-L-talose:NADP+ 4-oxidoreductase, EC 1.1.1.133, 1.1.1.134
   H(+) + dTDP-4-dehydro-6-deoxy-L-mannose(2-) + NADPH ⇌ NADP(+) + dTDP-6-deoxy-beta-L-mannose  (intracellular)
   Genes: ECNA114_2138 or MetaCyc_GI9U_2178_MONOMER

2. dTDP-4-dehydro-6-deoxy-D-glucose 3,5-epimerase, EC 5.1.3.13
   dTDP-4-dehydro-6-deoxy-L-mannose(2-) ⇌ dTDP-4-dehydro-6-deoxy-alpha-D-glucose  (intracellular)
   Genes: MetaCyc_GI9U_2176_MONOMER

3. dTDPglucose 4,6-hydro-lyase, EC 4.2.1.46
   H2O + dTDP-4-dehydro-6-deoxy-alpha-D-glucose ⇌ dTDP-alpha-D-glucose  (intracellular)
   Genes: ECNA114_2139 or ECNA114_3926 or MetaCyc_GI9U_2179_MONOMER or MetaCyc_GI9U_4022_MONOMER

4. dTTP:alpha-D-glucose-1-phosphate thymidylyltransferase, EC 2.7.7.24, 2.7.7.33
   H(+) + diphosphate(3-) + dTDP-alpha-D-glucose ⇌ H(+) + dTTP(3-) + alpha-D-glucose 1-phosphate(2-)  (intracellular)
   Genes: ECNA114_2137 or ECNA114_3927 or MetaCyc_GI9U_2111_MONOMER or MetaCyc_GI9U_2177_MONOMER or MetaCyc_GI9U_4023_MONOMER

Genes: ECNA114_2138, MetaCyc_GI9U_2178_MONOMER, ECNA114_2139, ECNA114_3926, MetaCyc_GI9U_2179_MONOMER, MetaCyc_GI9U_4022_MONOMER, ECNA114_2137, ECNA114_3927, MetaCyc_GI9U_2111_MONOMER, MetaCyc_GI9U_2177_MONOMER, MetaCyc_GI9U_4023_MONOMER, MetaCyc_GI9U_2176_MONOMER

Subsystem: Polyketide sugar unit biosynthesis